Transport, extracellular in an organism or community that the file does not name
Subsystem of E. coli iJR904 (bioasp/meneco-pp), a genome-scale metabolic model of an organism or community that the file does not name. It holds 62 reactions.
The model file names no subsystems; reactions are grouped by the subsystem or pathway that their identifiers have in BiGG, VMH, KEGG or MetaCyc, so a group may be only a fragment of its pathway.

- 4-Aminobutanoate [extraorganism] + H+ [extraorganism] => H+ [cytosol] + 4-Aminobutanoate [cytosol]. ABUTt2, no gene assigned.
- Acetoacetate [extraorganism] + H+ [extraorganism] <=> H+ [cytosol] + Acetoacetate [cytosol]. Acetoacetate transport via proton symport, no gene assigned.
- Acetaldehyde [extraorganism] <=> Acetaldehyde [cytosol]. Acetaldehyde reversible transport, no gene assigned.
- N-Acetyl-D-mannosamine [extraorganism] + Phosphoenolpyruvate [cytosol] => Pyruvate [cytosol] + N-Acetyl-D-mannosamine 6-phosphate [cytosol]. N-acetyl-D-mannosamine transport via PTS, no gene assigned.
- H+ [extraorganism] + Pyruvate [extraorganism] <=> Pyruvate [cytosol] + H+ [cytosol]. PYRt2r, no gene assigned.
- N-Acetylneuraminate [extraorganism] + H+ [extraorganism] => H+ [cytosol] + N-Acetylneuraminate [cytosol]. N-acetylneuraminate proton symport, no gene assigned.
- Acetate [extraorganism] + H+ [extraorganism] <=> Acetate [cytosol] + H+ [cytosol]. Acetate reversible transport via proton symport, no gene assigned.
- Adenine [extraorganism] + H+ [extraorganism] <=> H+ [cytosol] + Adenine [cytosol]. ADEt2r, no gene assigned.
- 2-Oxoglutarate [extraorganism] + H+ [extraorganism] <=> H+ [cytosol] + 2-Oxoglutarate [cytosol]. 2 oxoglutarate reversible transport via symport, no gene assigned.
- ala-L [extraorganism] + H+ [extraorganism] <=> H+ [cytosol] + ala-L [cytosol]. L alanine reversible transport via proton symport, no gene assigned.
- asp-L [extraorganism] + 2 H+ [extraorganism] => 2 H+ [cytosol] + asp-L [cytosol]. Aspartate transport via proton symport (2 H), no gene assigned.
- 1,5-Diaminopentane [cytosol] + H+ [extraorganism] + lys-L [extraorganism] => H+ [cytosol] + 1,5-Diaminopentane [extraorganism] + lys-L [cytosol]. Lysine/Cadaverine antiporter, no gene assigned.
- H+ [extraorganism] + lys-L [extraorganism] <=> H+ [cytosol] + lys-L [cytosol]. L lysine reversible transport via proton symport, no gene assigned.
- ATP C10H12N5O13P3 [cytosol] + Cob(I)alamin [extraorganism] + H2O [cytosol] => ADP C10H12N5O10P2 [cytosol] + H+ [cytosol] + Cob(I)alamin [cytosol] + Phosphate [cytosol]. Cob(1)alamin transport via ABC system (EC 3.6.3.33), no gene assigned.
- Choline C5H14NO [extraorganism] + H+ [extraorganism] <=> Choline C5H14NO [cytosol] + H+ [cytosol]. CHLt2r, no gene assigned.
- CO2 [extraorganism] <=> CO2 [cytosol]. CO2 transporter via diffusion, no gene assigned.
- Cytidine [extraorganism] + H+ [extraorganism] <=> H+ [cytosol] + Cytidine [cytosol]. CYTDt2r, no gene assigned.
- dad-2 [extraorganism] + H+ [extraorganism] => H+ [cytosol] + dad-2 [cytosol]. Deoxyadenosine transport in via proton symport, no gene assigned.
- Meso-2,6-Diaminoheptanedioate [extraorganism] + ATP C10H12N5O13P3 [cytosol] + H2O [cytosol] => ADP C10H12N5O10P2 [cytosol] + H+ [cytosol] + Phosphate [cytosol] + Meso-2,6-Diaminoheptanedioate [cytosol]. M-diaminopimelic acid ABC transport, no gene assigned.
- Deoxycytidine [extraorganism] + H+ [extraorganism] => H+ [cytosol] + Deoxycytidine [cytosol]. Deoxycytidine transport in via proton symport, no gene assigned.
- Deoxyguanosine [extraorganism] + H+ [extraorganism] => H+ [cytosol] + Deoxyguanosine [cytosol]. Deoxyguanosine transport in via proton symport, no gene assigned.
- Deoxyinosine [extraorganism] + H+ [extraorganism] => H+ [cytosol] + Deoxyinosine [cytosol]. Deoxyinosine transport in via proton symport, no gene assigned.
- H+ [extraorganism] + ser-D [extraorganism] <=> H+ [cytosol] + ser-D [cytosol]. DSERt2r, no gene assigned.
- Deoxyuridine [extraorganism] + H+ [extraorganism] => H+ [cytosol] + Deoxyuridine [cytosol]. Deoxyuridine transport in via proton symport, no gene assigned.
- H+ [extraorganism] + lac-D [extraorganism] <=> H+ [cytosol] + lac-D [cytosol]. D lactate transport via proton symport, no gene assigned.
- Ethanol [extraorganism] + H+ [extraorganism] <=> H+ [cytosol] + Ethanol [cytosol]. Ethanol reversible transport via proton symport, no gene assigned.
- Fumarate [extraorganism] + 2 H+ [extraorganism] => 2 H+ [cytosol] + Fumarate [cytosol]. Fumarate transport via proton symport (2 H), no gene assigned.
- Fumarate [extraorganism] + 3 H+ [extraorganism] => 3 H+ [cytosol] + Fumarate [cytosol]. Fumarate transport via proton symport (3 H), no gene assigned.
- glc-D [extraorganism] + H+ [extraorganism] => H+ [cytosol] + glc-D [cytosol]. D-glucose transport in via proton symport, no gene assigned.
- D-Glyceraldehyde [extraorganism] <=> D-Glyceraldehyde [cytosol]. Glyceraldehyde facilitated diffusion, no gene assigned.
- Glycolate C2H3O3 [extraorganism] + H+ [extraorganism] <=> H+ [cytosol] + Glycolate C2H3O3 [cytosol]. Glycolate transport via proton symport, reversible, no gene assigned.
- Glycerol [cytosol] <=> Glycerol [extraorganism]. Glycerol transport via channel, no gene assigned.
- Glycine [extraorganism] + H+ [extraorganism] <=> H+ [cytosol] + Glycine [cytosol]. Glycine reversible transport via proton symport, no gene assigned.
- Guanosine [extraorganism] + H+ [extraorganism] => H+ [cytosol] + Guanosine [cytosol]. Guanosine transport in via proton symport, no gene assigned.
- Guanine [extraorganism] + H+ [extraorganism] => H+ [cytosol] + Guanine [cytosol]. GUAt2, no gene assigned.
- Hypoxanthine [extraorganism] <=> Hypoxanthine [cytosol]. Hypoxanthine transport, no gene assigned.
- H+ [extraorganism] + Indole [extraorganism] <=> Indole [cytosol] + H+ [cytosol]. Indole transport via proton symport, reversible, no gene assigned.
- H+ [extraorganism] + Potassium [extraorganism] <=> H+ [cytosol] + Potassium [cytosol]. Potassium reversible transport  via proton symport, no gene assigned.
- H+ [extraorganism] + lac-L [extraorganism] <=> H+ [cytosol] + lac-L [cytosol]. L lactate reversible transport via proton symport, no gene assigned.
- ATP C10H12N5O13P3 [cytosol] + H2O [cytosol] + Maltopentaose [extraorganism] => ADP C10H12N5O10P2 [cytosol] + H+ [cytosol] + Phosphate [cytosol] + Maltopentaose [cytosol]. Maltopentaose transport via ABC system, no gene assigned.
- ATP C10H12N5O13P3 [cytosol] + H2O [cytosol] + Maltotetraose [extraorganism] => ADP C10H12N5O10P2 [cytosol] + H+ [cytosol] + Maltotetraose [cytosol] + Phosphate [cytosol]. Maltotetraose transport via ABC system (EC 3.6.3), no gene assigned.
- 3 H+ [extraorganism] + mal-L [extraorganism] => 3 H+ [cytosol] + mal-L [cytosol]. Malate transport via proton symport (3 H), no gene assigned.
- D-Mannose 6-phosphate [extraorganism] + 2 Phosphate [cytosol] => 2 Phosphate [extraorganism] + D-Mannose 6-phosphate [cytosol]. Mannose-6-phosphate transport via phosphate antiport, no gene assigned.
- H+ [extraorganism] + Melibiose C12H22O11 [extraorganism] => H+ [cytosol] + Melibiose C12H22O11 [cytosol]. Melibiose transport in via symport, no gene assigned.
- Nicotinate [extraorganism] => Nicotinate [cytosol]. NACUP, no gene assigned.
- H+ [extraorganism] + Sodium [cytosol] <=> H+ [cytosol] + Sodium [extraorganism]. Sodium proton antiporter  HNA is 11, no gene assigned.
- Ammonium [extraorganism] <=> Ammonium [cytosol]. Ammonia reversible transport, no gene assigned.
- NMN C11H14N2O8P [extraorganism] => NMN C11H14N2O8P [cytosol]. NMN permease, no gene assigned.
- O2 [extraorganism] <=> O2 [cytosol]. O2 transport  diffusion, no gene assigned.
- H+ [extraorganism] + Phosphate [extraorganism] <=> H+ [cytosol] + Phosphate [cytosol]. Phosphate reversible transport via symport, no gene assigned.
- Sodium [extraorganism] + (R)-Pantothenate [extraorganism] => Sodium [cytosol] + (R)-Pantothenate [cytosol]. Pantothenate sodium symporter, no gene assigned.
- H+ [extraorganism] + pro-L [extraorganism] <=> pro-L [cytosol] + H+ [cytosol]. L proline reversible transport via proton symport, no gene assigned.
- Sodium [extraorganism] + pro-L [extraorganism] => pro-L [cytosol] + Sodium [cytosol]. Na+/Proline-L symporter, no gene assigned.
- H+ [extraorganism] + Putrescine [extraorganism] <=> Putrescine [cytosol] + H+ [cytosol]. PTRCt2r, no gene assigned.
- Sodium [extraorganism] + ser-L [extraorganism] => Sodium [cytosol] + ser-L [cytosol]. L-serine via sodium symport, no gene assigned.
- H+ [extraorganism] + Thymidine C10H14N2O5 [extraorganism] <=> Thymidine C10H14N2O5 [cytosol] + H+ [cytosol]. THMDt2r, no gene assigned.
- H+ [extraorganism] + Uracil [extraorganism] <=> H+ [cytosol] + Uracil [cytosol]. URAt2r, no gene assigned.
- Urea CH4N2O [extraorganism] <=> Urea CH4N2O [cytosol]. Urea transport via facilitate diffusion, no gene assigned.
- H+ [extraorganism] + Xanthosine [extraorganism] <=> H+ [cytosol] + Xanthosine [cytosol]. XTSNt2r, no gene assigned.
- Citrate [extraorganism] + Succinate [cytosol] => Succinate [extraorganism] + Citrate [cytosol]. Citrate transport via succinate antiport, no gene assigned.
- 2 H+ [extraorganism] + Succinate [extraorganism] => Succinate [cytosol] + 2 H+ [cytosol]. Succinate transport via proton symport (2 H), no gene assigned.
- 3 H+ [extraorganism] + Succinate [extraorganism] => Succinate [cytosol] + 3 H+ [cytosol]. Succintate transport via proton symport (3 H), no gene assigned.